Cardiolipin Biosynthesis CL(18:1(9Z)/18:4(6Z,9Z,12Z,15Z)/22:5(7Z,10Z,13Z,16Z,19Z)/22:5(7Z,10Z,13Z,16Z,19Z)) (SMP0215125, PW216818)

Organism: Homo sapiens
Category: Metabolic

Description
Cardiolipin (CL) is an important component of the inner mitochondrial membrane where it constitutes about 20% of the total lipid composition. It is essential for the optimal function of numerous enzymes that are involved in mitochondrial energy metabolism (Wikipedia). Cardiolipin biosynthesis occurs mainly in the mitochondria, but there also exists an alternative synthesis route for CDP-diacylglycerol that takes place in the endoplasmic reticulum. This second route may supplement this pathway. All membrane-localized enzymes are coloured dark green in the image. First, dihydroxyacetone phosphate (or glycerone phosphate) from glycolysis is used by the cytosolic enzyme glycerol-3-phosphate dehydrogenase [NAD(+)] to synthesize sn-glycerol 3-phosphate. Second, the mitochondrial outer membrane enzyme glycerol-3-phosphate acyltransferase esterifies an acyl-group to the sn-1 position of sn-glycerol 3-phosphate to form 1-acyl-sn-glycerol 3-phosphate (lysophosphatidic acid or LPA). Third, the enzyme 1-acyl-sn-glycerol-3-phosphate acyltransferase converts LPA into phosphatidic acid (PA or 1,2-diacyl-sn-glycerol 3-phosphate) by esterifying an acyl-group to the sn-2 position of the glycerol backbone. PA is then transferred to the inner mitochondrial membrane to continue cardiolipin synthesis. Fourth, magnesium-dependent phosphatidate cytidylyltransferase catalyzes the conversion of PA into CDP-diacylglycerol. Fifth, CDP-diacylglycerol--glycerol-3-phosphate 3-phosphatidyltransferase synthesizes phosphatidylglycerophosphate (PGP). Sixth, phosphatidylglycerophosphatase and protein-tyrosine phosphatase dephosphorylates PGP to form phosphatidylglycerol (PG). Last, cardiolipin synthase catalyzes the synthesis of cardiolipin by transferring a phosphatidyl group from a second CDP-diacylglycerol to PG. It requires a divalent metal cation cofactor.

Reactions among these elements
1. Dihydroxyacetone phosphate + NADH => Glycerol 3-phosphate + NAD; enzyme: Glycerol-3-phosphate dehydrogenase [NAD(+)], cytoplasmic (GPD1)
2. Oleoyl-CoA + Glycerol 3-phosphate => Coenzyme A + LysoPA(18:1(9Z)/0:0); enzyme: Glycerol-3-phosphate acyltransferase (GPAM), glycerol-3-phosphate acyltransferase
3. LysoPA(18:1(9Z)/0:0) + Stearidonoyl-CoA => Coenzyme A + PA(18:1(9Z)/18:4(6Z,9Z,12Z,15Z)); enzyme: 1-Acyl-sn-glycerol-3-phosphate acyltransferase epsilon

Proteins
Glycerol-3-phosphate dehydrogenase [NAD(+)], cytoplasmic (GPD1, P21695); 1-Acyl-sn-glycerol-3-phosphate acyltransferase epsilon (AGPAT5, Q9NUQ2); Phosphatidate cytidylyltransferase 2 (CDS2, O95674); CDP-diacylglycerol--glycerol-3-phosphate 3-phosphatidyltransferase, mitochondrial (PGS1, Q32NB8); Phosphatidylglycerophosphatase and protein-tyrosine phosphatase 1 (PTPMT1, Q8WUK0); Cardiolipin synthase (CRLS1, Q9UJA2); Glycerol-3-phosphate acyltransferase

Genes in the diagram
GPAM

Metabolites
CDP-DG(22:5(7Z,10Z,13Z,16Z,19Z)/22:5(7Z,10Z,13Z,16Z,19Z)); Coenzyme A; Cytidine monophosphate; Cytidine triphosphate; Dihydroxyacetone phosphate; Glycerol 3-phosphate; Hydrogen Ion; LysoPA(18:1(9Z)/0:0); NAD; NADH; Oleoyl-CoA; PA(18:1(9Z)/18:4(6Z,9Z,12Z,15Z)); PG(16:0/16:0); Phosphate; Pyrophosphate; Stearidonoyl-CoA; Water

References
PMID 16678169, PMID 21173190, PMID 22409430, PMID 16460752, PMID 24549054, PMID 7772607, PMID 14702039, PMID 17974005